Fatty Acid Degradation in an organism or community that the file does not name
Subsystem of 1496.1556.PATRIC.KEGGprot.bhi (csbl/cdifficile_diet_interactions), a genome-scale metabolic model of an organism or community that the file does not name. It holds 8 reactions and 17 genes.
The model file names no subsystems; reactions are grouped by the subsystem or pathway that their identifiers have in BiGG, VMH, KEGG or MetaCyc, so a group may be only a fragment of its pathway.
Identifiers like cdc:CD196_2517 are KEGG genes, often of other species, which seem to stand in for this genome's matching genes.

reaction | equation | compartment | EC | gene rule | PMID
rxn31210_c: Acetyl-Coa C-Acyltransferase, Putative / 3-Ketoacyl-Coa Thiolase, Putative | 2 Acetyl-CoA <=> Acetoacetyl-CoA + CoA | cytosol | 2.3.1.9 | cdc:CD196_2517 or cdf:CD630_29700 or cdf:CD630_10590 | -
rxn05871_c: primary_alcohol:NAD+ oxidoreductase | 1-Alcohol + NAD <=> NADH + H+ + RCHO | cytosol | 1.1.1.1, 1.1.1.71 | pfu:PF0075 or pdc:CDIF630_03291 or cdf:CD630_03340 or toc:Toce_0214 or pdc:CDIF630_03250 | -
rxn15053_c: Aldehyde:NAD+ oxidoreductase | NAD + RCHO + H2O <=> Fatty acid + NADH + 2 H+ | cytosol | 1.2.1.3, 1.2.1.5 | cdf:CD630_22060 | -
rxn31412_c: Butanoyl-CoA:oxygen 2-oxidoreductase | FAD + Butyryl-CoA <=> Crotonyl-CoA + FADH2 | cytosol | 1.3.3.6, 1.3.8.1, 1.3.99.- | ctc:CTC_01387 or acac:EYQ97_00785 or fnu:FN1424 or psyt:DSAG12_01122 or cdf:CD630_10540 or nth:Nther_1881 | -
rxn34630_c: Probable Enoyl-Coa Hydratase/Isomerase | H2O + Crotonyl-CoA <=> (S)-3-Hydroxybutyryl-CoA | cytosol | 4.2.1.-, 4.2.1.17, 4.2.1.55 | pdc:CDIF630_00919 or cdc:CD196_0934 | -
rxn31441_c: Lauroyl-CoA:(acceptor) 2,3-oxidoreductase | (2E)-Dodecenoyl-CoA + FADH2 => Lauroyl-CoA + FAD | cytosol | 1.3.3.6, 1.3.99.-, 1.3.99.13 | psyt:DSAG12_01122 | -
rxn31439_c: Octanoyl-CoA:oxygen 2-oxidoreductase | (2E)-Octenoyl-CoA + FADH2 => Octanoyl-CoA + FAD | cytosol | 1.3.3.6, 1.3.99.-, 1.3.99.13 | psyt:DSAG12_01122 | -
rxn31451_c: Decanoyl-CoA:(acceptor) 2,3-oxidoreductase | (2E)-Decenoyl-CoA + FADH2 => Decanoyl-CoA + FAD | cytosol | 1.3.3.6, 1.3.99.-, 1.3.99.13 | psyt:DSAG12_01122 | -

Genes: cdc:CD196_2517, cdf:CD630_29700, cdf:CD630_10590, cdf:CD630_22060, pfu:PF0075, pdc:CDIF630_03291, cdf:CD630_03340, toc:Toce_0214, pdc:CDIF630_03250, ctc:CTC_01387, acac:EYQ97_00785, fnu:FN1424, psyt:DSAG12_01122, cdf:CD630_10540, nth:Nther_1881, pdc:CDIF630_00919, cdc:CD196_0934